Porphyrin and chlorophyll metabolism in Allocoprococcus comes
Subsystem of 410072.0 (lanl/friendlyNets), a genome-scale metabolic model of Allocoprococcus comes. It holds 35 reactions and 21 genes.
The model file names no subsystems; reactions are grouped by the subsystem or pathway that their identifiers have in BiGG, VMH, KEGG or MetaCyc, so a group may be only a fragment of its pathway.

- Cob(I)yrinate diamide + ATP + H+ -> Triphosphate + Adenosyl cobyrinate diamide in the cytosol. ATP:cob(I)yrinic acid-a,c-diamide Cobeta-adenosyltransferase (EC 2.5.1.17), encoded by QRT49479.1.
- 4 H2O + 4 ATP + 4 L-Glutamine + Adenosyl cobyrinate diamide -> 4 ADP + 4 Phosphate + 4 L-Glutamate + 4 H+ + Adenosylcobyric acid in the cytosol. adenosylcobyric acid synthase (glutamine-hydrolysing) (EC 6.3.5.10), encoded by QRT49488.1.
- tRNA-Glu + ATP + L-Glutamate -> L-Glutamyl-tRNA-Glu + PPi + AMP + H+ in the cytosol. L-Glutamate:tRNA(Glu) ligase (AMP-forming) (EC 6.1.1.17, 6.1.1.24), encoded by QRT50269.1 or QRT50269.1.
- NADPH + H+ + L-Glutamyl-tRNA-Glu -> NADP + L-Glutamate1-semialdehyde + tRNA-Glu in the cytosol. L-glutamate-semialdehyde: NADP+ oxidoreductase(L-glutamyl-tRNA(Glu)-forming) (EC 1.2.1.70), no gene assigned.
- L-Glutamate1-semialdehyde -> 5-Aminolevulinate in the cytosol. (S)-4-Amino-5-oxopentanoate 4,5-aminomutase (EC 5.4.3.8), no gene assigned.
- 2 5-Aminolevulinate -> 2 H2O + H+ + Porphobilinogen in the cytosol. 5-aminolevulinate hydro-lyase (adding 5-aminolevulinate and cyclizing; porphobilinogen-forming) (EC 4.2.1.24), no gene assigned.
- 4 Porphobilinogen + H2O -> Hydroxymethylbilane + 4 NH3 in the cytosol. porphobilinogen:(4-[2-carboxyethyl]-3-[carboxymethyl]pyrrol-2-yl)methyltransferase (hydrolysing) (EC 2.5.1.61, 4.3.1.8), no gene assigned.
- Hydroxymethylbilane -> UroporphyrinogenIII + H2O in the cytosol. Hydroxymethylbilane hydro-lyase(cyclizing) (EC 4.2.1.75), no gene assigned.
- 2 S-Adenosyl-L-methionine + UroporphyrinogenIII -> 2 S-Adenosyl-homocysteine + H+ + Precorrin 2 in the cytosol. S-Adenosyl-L-methionine:uroporphyrin-III C-methyltransferase (EC 2.1.1.107), no gene assigned.
- S-Adenosyl-L-methionine + Cobalt-precorrin 4 <-> S-Adenosyl-homocysteine + Cobalt-precorrin 5 + H+ in the cytosol. cobalt-precorrin-4 methyltransferase (EC 2.1.1.133), encoded by QRT49481.1.
- S-Adenosyl-L-methionine + Cobalt-precorrin 5B <-> Cobalt-precorrin 6 + S-Adenosyl-homocysteine + H+ in the cytosol. S-adenosyl-L-methionine:cobalt-precorrin-5B (C1)-methyltransferase (EC 2.1.1.195), encoded by QRT51397.1.
- Cobalt-precorrin 3 + S-Adenosyl-L-methionine <-> S-Adenosyl-homocysteine + Cobalt-precorrin 4 in the cytosol. precorrin-3B C17-methyltransferase (EC 2.1.1.131), encoded by QRT51398.1.
- Cobalt-precorrin 6B + S-Adenosyl-L-methionine <-> S-Adenosyl-homocysteine + H+ + Cobalt-precorrin 7 in the cytosol. rxn07588 (EC 2.1.1.-, 2.1.1.132), encoded by QRT51399.1 or QRT49482.1.
- S-Adenosyl-L-methionine + Cobalt-precorrin 7 <-> S-Adenosyl-homocysteine + H+ + Cobalt-precorrin 8 in the cytosol. S-adenosyl-L-methionine:cobalt-precorrin-7 C5-methyltransferase (EC 2.1.1.289), encoded by QRT51399.1 or QRT49482.1.
- S-Adenosyl-L-methionine + Cobalt-precorrin 2 <-> Cobalt-factor III + S-Adenosyl-homocysteine + H+ in the cytosol. S-adenosyl-L-methionine:cobalt-factor-II C20-methyltransferase (EC 2.1.1.151), encoded by QRT49480.1.
- Cobalt-precorrin 8 + 2 H+ <-> Cobyrinate in the cytosol. precorrin-8X methylmutase (EC 5.4.1.2, 5.4.99.60), encoded by QRT49491.1.
- 2 H2O + 2 ATP + 2 L-Glutamine + Cobyrinate -> Cob(II)yrinate diamide + 2 ADP + 2 Phosphate + 2 L-Glutamate + 2 H+ in the cytosol. cobyrinate:L-glutamine amido-ligase (ADP-forming) (EC 6.3.5.11), encoded by QRT51399.1 or QRT49482.1.
- Cobalt-precorrin 7 + S-Adenosyl-L-methionine -> CO2 + S-Adenosyl-homocysteine + Cobalt-precorrin 8 in the cytosol. S-adenosyl-L-methionine:precorrin-7 C15-methyltransferase (C-12-decarboxylating) (EC 2.1.1.196), encoded by QRT51399.1 or QRT49482.1.
- NADPH + H+ + Cobalt-precorrin 6 <-> NADP + Cobalt-precorrin 6B in the cytosol. precorrin-6A reductase (EC 1.3.1.54), encoded by QRT49471.1.
- H2O + Cobalt-precorrin 5 <-> Cobalt-precorrin 5B + Acetaldehyde in the cytosol. cobalt-precorrin 5A acylhydrolase (EC 3.7.1.12), encoded by QRT49470.1.
- Precorrin 2 + NAD -> NADH + 2 H+ + Sirohydrochlorin in the cytosol. S-Adenosyl-L-methionine:uroporphyrin-III C-methyltransferase (EC 1.3.1.76), no gene assigned.
- Co2+ + Sirohydrochlorin <-> Cobalt-precorrin 2 + 2 H+ in the cytosol. sirohydrochlorin cobalt-lyase (EC 4.99.1.3), encoded by QRT48367.1 or QRT48368.1.
- Sirohydrochlorin + Fe2+ -> 2 H+ + Siroheme in the cytosol. S-Adenosyl-L-methionine:uroporphyrin-III C-methyltransferase (EC 4.99.1.4), no gene assigned.
- (R)-1-Aminopropan-2-yl phosphate + Adenosylcobyric acid + ATP -> Adenosyl cobinamide phosphate + ADP + Phosphate + H+ in the cytosol. adenosylcobyric acid:(R)-1-aminopropan-2-yl phosphate ligase (EC 6.3.1.10), encoded by QRT49486.1.
- GTP + Adenosyl cobinamide phosphate -> Adenosylcobinamide-GDP + PPi + H+ in the cytosol. Adenosyl cobinamide phosphate guanyltransferase (EC 2.7.7.62), encoded by QRT49489.1 or QRT49490.1.
- alpha-Ribazole + Adenosylcobinamide-GDP <-> Calomide + H+ + GMP in the cytosol. Adenosylcobalamin 5'-phosphate synthase (EC 2.7.8.26), encoded by QRT49484.1.
- 1-Aminopropan-2-ol + ATP + Adenosylcobyric acid -> ADP + Phosphate + H+ + Adenosyl cobinamide in the cytosol. adenosylcobyric acid:(R)-1-aminopropan-2-ol ligase (ADP-forming) (EC 6.3.1.10), encoded by QRT49486.1.
- Adenosyl cobinamide + ATP -> ADP + H+ + Adenosyl cobinamide phosphate in the cytosol. Adenosyl cobinamide kinase (EC 2.7.1.156), encoded by QRT49489.1.
- GTP + Adenosyl cobinamide -> GDP + H+ + Adenosyl cobinamide phosphate in the cytosol. rxn04413 (EC 2.7.1.156), encoded by QRT49489.1.
- L-Threonine phosphate + H+ -> CO2 + (R)-1-Aminopropan-2-yl phosphate in the cytosol. L-threonine-O-3-phosphate carboxy-lyase (EC 4.1.1.81), encoded by QRT49487.1.
- Cobinamide + ATP + H+ -> Triphosphate + Adenosyl cobinamide in the cytosol. ATP:cobinamide Cobeta-adenosyltransferase (EC 2.5.1.17), encoded by QRT49479.1.
- ATP + Cbl -> Calomide + Triphosphate in the cytosol. ATP:cob(I)alamin Co-beta-adenosyltransferase (EC 2.5.1.17), encoded by QRT49479.1.
- Dimethylbenzimidazole + Nicotinate ribonucleotide <-> H+ + Niacin + alpha-Ribazole 5'-phosphate in the cytosol. Nicotinate-nucleotide:dimethylbenzimidazole phospho-D-ribosyltransferase (EC 2.4.2.21), encoded by QRT49483.1.
- alpha-Ribazole 5'-phosphate + H2O -> alpha-Ribazole + Phosphate in the cytosol. alpha-ribazole 5-phosphate phosphatase (EC 3.1.3.73), encoded by QRT49485.1.
- NAD + 7(1)-Hydroxychlorophyll a -> NADH + H+ + Chlorophyll b in the cytosol. 7(1)-hydroxychlorophyll-a:NAD+ oxidoreductase (EC 1.1.1.294), no gene assigned.